One subsystem of Gut microbiome atlas model msp_0838, a genome-scale metabolic model of Candidatus Gastranaerophilales sp2 (metagenomic species pangenome msp_0838): 16 reactions.
The model file names no subsystems; reactions are grouped by the subsystem or pathway that their identifiers have in BiGG, VMH, KEGG or MetaCyc, so a group may be only a fragment of its pathway.

1. (R)-Mevalonate:NAD+ oxidoreductase (CoA-acetylating), EC 1.1.1.88
   2 NAD + CoA + Mevalonic acid <-> 2 NADH + 2 H+ + HMG-CoA  (cytosol)

2. ATP:(R)-5-phosphomevalonate phosphotransferase, EC 2.7.4.2
   ATP + 5-phosphomevalonate <-> ADP + 5-diphosphomevalonate  (cytosol)

3. ATP:(R)-5-diphosphomevalonate carboxy-lyase (dehydrating), EC 4.1.1.33
   ATP + 5-diphosphomevalonate -> ADP + Phosphate + CO2 + Isopentenyldiphosphate  (cytosol)

4. Isopentenyl-diphosphate delta3-delta2-isomerase, EC 5.3.3.2
   Isopentenyldiphosphate <-> DMAPP  (cytosol)

5. Dimethylallyl-diphosphate:isopentenyl-diphosphate, EC 2.5.1.1, 2.5.1.10, 2.5.1.29
   Isopentenyldiphosphate + DMAPP -> PPi + Geranyldiphosphate  (cytosol)

6. Geranyl-diphosphate:isopentenyl-diphosphate geranyltrans-transferase, EC 2.5.1.1, 2.5.1.10, 2.5.1.29
   Isopentenyldiphosphate + Geranyldiphosphate -> PPi + Farnesyldiphosphate  (cytosol)

7. trans,trans-Farnesyl-diphosphate:isopentenyl-diphosphate, EC 2.5.1.29
   Isopentenyldiphosphate + Farnesyldiphosphate -> PPi + Geranylgeranyl diphosphate  (cytosol)

8. Hexaprenyl-pyrophosphate-synthase, EC 2.5.1.83
   3 Isopentenyldiphosphate + Farnesyldiphosphate -> 3 PPi + all-trans-Hexaprenyl diphosphate  (cytosol)

9. di-trans,poly-cis-Decaprenyl-diphosphate:isopentenyl-diphosphate, EC 2.5.1.31
   7 Isopentenyldiphosphate + trans,trans,cis-Geranylgeranyl diphosphate -> 7 PPi + Bactoprenyl diphosphate  (cytosol)

10. CTP: 2-C-Methyl-D-erythritol 4-phosphate cytidylyltransferase, EC 2.7.7.60
   CTP + 2-C-methyl-D-erythritol4-phosphate <-> PPi + 4--cytidine5-diphospho-2-C-methyl-D-erythritol  (cytosol)

11. ATP: 4-(Cytidine 5'-diphospho)-2-C-methyl-D-erythritol, EC 2.7.1.148
   ATP + 4--cytidine5-diphospho-2-C-methyl-D-erythritol <-> ADP + 2-phospho-4--cytidine5-diphospho-2-C-methyl-D-erythritol  (cytosol)

12. 2-Phospho-4-(cytidine 5'-diphospho)-2-C-methyl-D-erythritol, EC 4.6.1.12
   CMP + 2-C-methyl-D-erythritol2-4-cyclodiphosphate -> 2-phospho-4--cytidine5-diphospho-2-C-methyl-D-erythritol  (cytosol)

13. 1-Deoxy-D-xylulose-5-phosphate isomeroreductase, EC 1.1.1.267
   NADP + 2-C-methyl-D-erythritol4-phosphate <-> NADPH + H+ + 1-deoxy-D-xylulose5-phosphate  (cytosol)

14. (E)-4-hydroxy-3-methylbut-2-en-1-yl-diphosphate:oxidized ferredoxinoxidoreductase (hydrating), EC 1.17.7.1
   2-C-methyl-D-erythritol2-4-cyclodiphosphate + 2 Reducedferredoxin <-> H2O + 1-Hydroxy-2-methyl-2-butenyl 4-diphosphate + 2 Oxidizedferredoxin  (cytosol)

15. isopentenyl-diphosphate:NAD(P)+ oxidoreductase, EC 1.17.1.2
   NADPH + H+ + 1-Hydroxy-2-methyl-2-butenyl 4-diphosphate -> H2O + NADP + Isopentenyldiphosphate  (cytosol)

16. 1-hydroxy-2-methyl-2-(E)-butenyl 4-diphosphate reductase (dmpp), EC 1.17.1.2
   NADH + H+ + 1-Hydroxy-2-methyl-2-butenyl 4-diphosphate -> H2O + NAD + DMAPP  (cytosol)

Subsystem: Terpenoid backbone biosynthesis